Pathway: Biosynthesis of various plant secondary metabolites - Salmonella enterica subsp. enterica serovar Enteritidis P125109
KEGG pathway set00999
Organism: Salmonella enterica subsp. enterica serovar Enteritidis P125109 (Prokaryotes > Bacteria > Enterobacteria > Salmonella)
Derived from the reference map by orthology, which does not show that the pathway is active here.
Class: Metabolism > Biosynthesis of other secondary metabolites

Reactions
* L-Methionine => S-Adenosyl-L-methionine. Orthophosphate + Diphosphate + S-Adenosyl-L-methionine <=> ATP + L-Methionine + H2O (R00177, EC 2.5.1.6). Catalysed by S-adenosylmethionine synthetase: metK (SEN2933).
* cis-beta-D-Glucosyl-2-hydroxycinnamate => cis-2-Hydroxycinnamate. cis-beta-D-Glucosyl-2-hydroxycinnamate + H2O <=> cis-2-Hydroxycinnamate + D-Glucose (R04998, EC 3.2.1.21). Catalysed by beta-glucosidase: bglX (SEN2160).
* 3-Dehydroshikimate => 3,5-Dehydroshikimate. 3-Dehydroshikimate + NADP+ <=> 3,5-Dehydroshikimate + NADPH + H+ (R12885, EC 1.1.1.25). Catalysed by shikimate dehydrogenase: aroE (SEN3229).
